# Integrated stress response (ISR) signaling pathway - Streptococcus pyogenes HSC5 (serotype M14)
KEGG pathway spyh04156
Organism: Streptococcus pyogenes HSC5 (serotype M14) (Prokaryotes > Bacteria > Bacilli > Streptococcus)
Genes are placed on KEGG's reference pathway by orthology. The organism may not use every step.
Only part of this genome's gene assignments is listed here.
Class: Cellular Processes > Cell growth and death

Genes
- dnaK (L897_07230): molecular chaperone DnaK [K04043]
- groEL (L897_08755): chaperonin GroEL [K04077; EC 5.6.1.7]
